Phosphonate and phosphinate metabolism in Listeria monocytogenes SLCC2540
Subsystem of Path2Models BMID000000142577, a genome-scale metabolic model of Listeria monocytogenes SLCC2540. It holds 2 reactions and 2 genes.
The model assigns no subsystems; reactions are grouped by the KEGG pathway of their KEGG reaction, so a group may be only a fragment of its pathway. Arrows are two-way because the pipeline did not curate directions.

1. Phosphonoacetate phosphonohydrolase, EC 3.11.1.2
   H2O + hydrogen phosphonatoacetate(2-) <-> H(+) + acetate + phosphate  (intracellular)
   Genes: LMOSLCC2540_0384

2. acetyl-CoA:demethylphosphinothricin N-acetyltransferase, EC 2.3.1.-
   H(+) + CoA + N-acetyl demethylphosphinothricin <-> acetyl-CoA(4-) + demethyl-phosphinothricin  (intracellular)
   Genes: LMOSLCC2540_1452